# Cardiolipin Biosynthesis CL(12:0/14:0/14:1(9Z)/20:0) (PW006151)

Organism: Saccharomyces cerevisiae S288C
Source: YMDB

## Proteins
Probable 1-acyl-sn-glycerol-3-phosphate acyltransferase (SLC1, YDL052C, P33333); Glycerol-3-phosphate O-acyltransferase 1 (GPT1, YBL011W, P32784); Glycerol-3-phosphate O-acyltransferase 2 (GPT2, YKR067W, P36148); Lysophospholipid acyltransferase (ALE1, YOR175C, Q08548); CDP-diacylglycerol--glycerol-3-phosphate 3-phosphatidyltransferase (PGS1, YCL004W, P25578); Phosphatidate cytidylyltransferase (CDS1, YBR029C, P38221); Cardiolipin synthase (CRD1, YDL142C, Q07560); Lipase 5 (TGL5, YOR081C, Q12043); Lipase 4 (TGL4, YKR089C, P36165); Phosphatidylglycerophosphatase GEP4, mitochondrial (GEP4, YHR100C, P38812); Taz1p (N1NWI7); Cld1p (N1P9W4); Mitochondrial distribution and morphology protein 35 (MDM35, YKL053C-A, O60200); Mitochondrial distribution and morphology protein 10 (MDM10, YAL010C, P18409); Maintenance of mitochondrial morphology protein 1 (MMM1, YLL006W, P41800); Mitochondrial distribution and morphology protein 34 (MDM34, YGL219C, P53083); Phosphatidate cytidylyltransferase, mitochondrial (TAM41, YGR046W, P53230); Protein UPS1, mitochondrial (UPS1, YLR193C, Q05776); Lysophosphatidic acid:oleoyl-CoA acyltransferase 1 (LOA1, YPR139C, Q06508); Mitochondrial distribution and morphology protein 12 (MDM12, YOL009C, Q92328)

## Metabolites
Coenzyme A; Glycerol 3-phosphate; Pyrophosphate; LPA(16:0/0:0); Cytidine triphosphate; Palmityl-CoA; Dihydroxyacetone phosphate; Cytidine monophosphate; NADPH; NADP; hexadec-2-enoyl-CoA; palmitoyl-CoA; hydron; water; phosphate; PA(16:0/16:1(9Z)); CL(12:0/14:0/14:1(9Z)/20:0); 1-MLCL(0:0/12:0/14:0/14:1(9Z)); 2-MLCL(12:0/14:0/14:1(9Z)/0:0); CDP-DG(12:0/14:0); CDP-DG(14:1(9Z)/20:0); PA(12:0/14:0); PGP(16:0/16:0); PG(16:0/16:0); Glycerone phosphate

## Reactions of these enzymes among the pathway's metabolites
1. PA(12:0/14:0) + Hydrogen Ion + Cytidine triphosphate => Pyrophosphate + CDP-DG(12:0/14:0); enzyme: Phosphatidate cytidylyltransferase (CDS1), Phosphatidate cytidylyltransferase, mitochondrial (TAM41)
2. CDP-DG(12:0/14:0) + Glycerol 3-phosphate => PGP(16:0/16:0) + Hydrogen Ion + Cytidine monophosphate; enzyme: CDP-diacylglycerol--glycerol-3-phosphate 3-phosphatidyltransferase (PGS1)
3. PGP(16:0/16:0) + water => phosphate + PG(16:0/16:0); enzyme: Phosphatidylglycerophosphatase GEP4, mitochondrial (GEP4)
4. PG(16:0/16:0) + CDP-DG(14:1(9Z)/20:0) => Cytidine monophosphate + Hydrogen Ion + CL(12:0/14:0/14:1(9Z)/20:0); enzyme: Cardiolipin synthase (CRD1)
5. CL(12:0/14:0/14:1(9Z)/20:0) => 1-MLCL(0:0/12:0/14:0/14:1(9Z)); enzyme: Cld1p (N1P9W4)
6. 2-MLCL(12:0/14:0/14:1(9Z)/0:0) => CL(12:0/14:0/14:1(9Z)/20:0); enzyme: Taz1p (N1NWI7)